One subsystem of 2130.41 (emmamglass/PATHGENN), a genome-scale metabolic model of Ureaplasma urealyticum: 3 reactions.
The model file names no subsystems; reactions are grouped by the subsystem or pathway that their identifiers have in BiGG, VMH, KEGG or MetaCyc, so a group may be only a fragment of its pathway.

- O2 + L-Tryptophan → N-Formylkynurenine in the cytosol. L-tryptophan:oxygen 2,3-oxidoreductase (decyclizing) (EC 1.13.11.11, 1.13.11.52), no gene assigned.
- N-Formylkynurenine + H2O ⇌ L-Kynurenine + Formate + H+ in the cytosol. N-Formyl-L-kynurenine amidohydrolase (EC 3.5.1.9), no gene assigned.
- L-Kynurenine + H2O → L-Alanine + H+ + Anthranilate in the cytosol. L-Kynurenine hydrolase (EC 3.7.1.3), no gene assigned.

Subsystem: Tryptophan metabolism